One subsystem of AGORA2 Streptococcus pneumoniae England14 9, a genome-scale metabolic model of Streptococcus pneumoniae England14 9, version 2.01: 9 reactions and 1 gene.

1. 1-deoxy-D-xylulose 5-phosphate synthase, EC 4.1.3.37
   Glyceraldehyde 3-phosphate + H+ + Pyruvate -> CO2 + 1-deoxy-D-xylulose 5-phosphate  (cytosol)
   MetaNetX MNXR55306

2. 1-deoxy-D-xylulose reductoisomerase, EC 1.1.1.267
   1-deoxy-D-xylulose 5-phosphate + H+ + NADPH -> 2-C-methyl-D-erythritol 4-phosphate + NADP+  (cytosol)

3. 2-C-methyl-D-erythritol 4-phosphate cytidylyltransferase, EC 2.7.7.60
   2-C-methyl-D-erythritol 4-phosphate + CTP + H+ -> 4-(cytidine 5-diphospho)-2-C-methyl-D-erythritol + Diphosphate  (cytosol)
   Genes: CN75_RS09010
   MetaNetX MNXR69431

4. 4-(cytidine 5-diphospho)-2-C-methyl-D-erythritol kinase, EC 2.7.1.148
   4-(cytidine 5-diphospho)-2-C-methyl-D-erythritol + ATP -> 2-phospho-4-(cytidine 5-diphospho)-2-C-methyl-D-erythritol + ADP + H+  (cytosol)
   MetaNetX MNXR1102

5. 2-C-methyl-D-erythritol 2,4-cyclodiphosphate synthase, EC 4.6.1.12
   2-phospho-4-(cytidine 5-diphospho)-2-C-methyl-D-erythritol -> 2-C-methyl-D-erythritol 2,4-cyclodiphosphate + CMP  (cytosol)
   MetaNetX MNXR3474

6. 2C-methyl-D-erythritol 2,4 cyclodiphosphate dehydratase, EC 1.17.7.1
   2-C-methyl-D-erythritol 2,4-cyclodiphosphate + NADH -> 1-hydroxy-2-methyl-2-(E)-butenyl 4-diphosphate + H2O + NAD+  (cytosol)
   MetaNetX MNXR55700

7. 1-hydroxy-2-methyl-2-(E)-butenyl 4-diphosphate reductase (dmpp), EC 1.17.1.2
   1-hydroxy-2-methyl-2-(E)-butenyl 4-diphosphate + H+ + NADH -> Dimethylallyl diphosphate + H2O + NAD+  (cytosol)
   MetaNetX MNXR68731

8. prenyl transferase, EC 2.5.1.30
   Farnesyl diphosphate + 4 Isopentenyl diphosphate -> all-trans-Heptaprenyl diphosphate + 4 Diphosphate  (cytosol)

9. all-trans-Heptaprenyltransferase, EC 2.5.1.90
   all-trans-Heptaprenyl diphosphate + Isopentenyl diphosphate -> all-trans-Octaprenyl diphosphate + Diphosphate  (cytosol)
   MetaNetX MNXR74518

Subsystem: Terpenoid backbone biosynthesis